One subsystem of gapfilled_cpd15533_c0 (C-CoMP-STC/GEM-mit1002), a genome-scale metabolic model of an organism or community that the file does not name: 12 reactions and 10 genes.
The model file names no subsystems; reactions are grouped by the subsystem or pathway that their identifiers have in BiGG, VMH, KEGG or MetaCyc, so a group may be only a fragment of its pathway.

reaction | equation | compartment | EC | gene rule | PMID
N-Succinyl-LL-2,6-diaminoheptanedioate amidohydrolase | H2O + N-Succinyl-L-2,6-diaminopimelate ⇌ Succinate + LL-2,6-Diaminopimelate | cytosol | 3.5.1.18 | 1482 or 2663 | -
LL-2,6-Diaminoheptanedioate 2-epimerase | LL-2,6-Diaminopimelate ⇌ meso-2,6-Diaminopimelate | cytosol | 5.1.1.7 | 153 | -
UDP-N-acetylmuramoyl-L-alanyl-D-glutamate:(L)-meso-2,6-diaminoheptanedioate gamma-ligase (ADP-forming) | ATP + meso-2,6-Diaminopimelate + UDP-N-acetylmuramoyl-L-alanyl-D-glutamate → ADP + Phosphate + H+ + UDP-N-acetylmuramoyl-L-alanyl-D-gamma-glutamyl-meso-2-6-diaminopimelate | cytosol | 6.3.2.13 | 2927 | -
UDP-N-acetylmuramoyl-L-alanyl-D-glutamyl-meso-2,6-diaminoheptanedioate:D-alanyl-D-alanine ligase(ADP-forming) | ATP + Ala-Ala + UDP-N-acetylmuramoyl-L-alanyl-D-gamma-glutamyl-meso-2-6-diaminopimelate → ADP + Phosphate + H+ + UDP-N-acetylmuramoyl-L-alanyl-D-glutamyl-6-carboxy-L-lysyl-D-alanyl- D-alanine | cytosol | 6.3.2.10, 6.3.2.15 | 2926 | -
meso-2,6-diaminoheptanedioate carboxy-lyase (L-lysine-forming) | H+ + meso-2,6-Diaminopimelate → CO2 + L-Lysine | cytosol | 4.1.1.20 | 154 | -
L-aspartate-4-semialdehyde hydro-lyase [adding pyruvate and cyclizing; (2S,4S)-4-hydroxy-2,3,4,5-tetrahydrodipicolinate-forming] | Pyruvate + L-Aspartate4-semialdehyde ⇌ H2O + H+ + (2S,4S)-4-Hydroxy-2,3,4,5-tetrahydrodipicolinate | cytosol | 4.3.3.7 | 165 or 2122 | -
2,3,4,5-tetrahydrodipicolinate:NADP+ 4-oxidoreductase | H2O + NADP + tetrahydrodipicolinate ⇌ NADPH + H+ + (2S,4S)-4-Hydroxy-2,3,4,5-tetrahydrodipicolinate | cytosol | - | 1412 | -
2,3,4,5-tetrahydrodipicolinate:NAD+ 4-oxidoreductase | H2O + NAD + tetrahydrodipicolinate ⇌ NADH + H+ + (2S,4S)-4-Hydroxy-2,3,4,5-tetrahydrodipicolinate | cytosol | 1.17.1.8 | 1412 | -
rxn03012 | L-2-Amino-6-oxopimelate → H2O + H+ + tetrahydrodipicolinate | cytosol | 3.5.99.- | - | -
Succinyl-CoA:2,3,4,5-tetrahydropyridine-2,6-dicarboxylate N-succinyltransferase | H2O + Succinyl-CoA + tetrahydrodipicolinate → CoA + N-Succinyl-L-2-amino-6-oxopimelate | cytosol | 2.3.1.117 | 975 | -
2,3,4,5-Tetrahydrodipicolinate:NADP+ oxidoreductase | NADP + tetrahydrodipicolinate ⇌ NADPH + H+ + Dihydrodipicolinate | cytosol | 1.3.1.26 | 1412 | -
L-2-Aminoadipate:2-oxoglutarate aminotransferase | 2-Oxoglutarate + L-2-Aminoadipate ⇌ L-Glutamate + 2-Oxoadipate | cytosol | 2.6.1.39 | - | -

Genes: 153, 2927, 154, 2926, 975, 1412, 1482, 2663, 165, 2122

Subsystem: Lysine biosynthesis